Vitamins and Cofactor Biosynthesis in an organism or community that the file does not name
Subsystem of JX_bin_31_pep (JianfengLiu1/Biohydrogen_GEMs_iMeta), a genome-scale metabolic model of an organism or community that the file does not name. It holds 3 reactions and 1 gene.
The model file names no subsystems; reactions are grouped by the subsystem or pathway that their identifiers have in BiGG, VMH, KEGG or MetaCyc, so a group may be only a fragment of its pathway.

- Adenosyl-cobyric acid + 1-Aminopropan-2-ol + ATP → Adenosyl cobinamide + ADP + H+ + Phosphate in the cytosol. Adenosylcobinamide-phosphate synthase (EC 6.3.1.10), encoded by JX_bin_31_GM000839. KEGG R07302; MetaNetX MNXR95438.
- Adenosyl-cobyric acid + D-1-Aminopropan-2-ol O-phosphate + ATP → Adenosyl cobinamide phosphate + ADP + H+ + Phosphate in the cytosol. Adenosylcobinamide-phosphate synthase (EC 6.3.1.10), encoded by JX_bin_31_GM000839. Rhea 21896, 21897; KEGG R06529; MetaNetX MNXR95439.
- 4-Amino-5-hydroxymethyl-2-methylpyrimidine + UTP → 4-Amino-2-methyl-5-phosphomethylpyrimidine + H+ + UDP in the cytosol. Hydroxymethylpyrimidine kinase (UTP), no gene assigned. MetaNetX MNXR143166.